Vitamin B2 metabolism in Escherichia coli 2729250
Subsystem of AGORA2 Escherichia coli 2729250, a genome-scale metabolic model of Escherichia coli 2729250, version 2.01. It holds 16 reactions and 20 genes.

reaction | equation | compartment | EC | gene rule | PMID
3,4-Dihydroxy-2-butanone-4-phosphate synthase | D-ribulose 5-phosphate(2-) -> 3,4-dihydroxy-2-butanone 4-phosphate + Formate + proton | cytosol | 4.1.99.12 | 1116004.3.3457_6.peg | -
riboflavin synthase | 4-(1-D-Ribitylamino)-5-aminouracil + 3,4-dihydroxy-2-butanone 4-phosphate -> 6,7-Dimethyl-8-(1-D-ribityl)lumazine + 2 Water + hydrogenphosphate | cytosol | 2.5.1.9 | 1116004.3.408_8.peg | -
riboflavin synthase | 2 6,7-Dimethyl-8-(1-D-ribityl)lumazine -> 4-(1-D-Ribitylamino)-5-aminouracil + Riboflavin | cytosol | 2.5.1.9 | 1116004.3.1901_10.peg | -
CTP:riboflavin 5-phosphotransferase | CTP + Riboflavin <-> CDP + FMN + proton | cytosol | - | WP_001502923.1 | -
Acid Phosphatase (FMN) | FMN + Water -> hydrogenphosphate + Riboflavin | cytosol | 3.1.3.2 | WP_000114234.1 or WP_000985541.1 | -
Riboflavin Kinase | ATP + Riboflavin -> ADP + FMN + proton | cytosol | 2.7.1.26 | 1116004.3.16_19_17.peg | -
FMN Adenylyltransferase | ATP + FMN + proton -> Flavin adenine dinucleotide oxidized + Diphosphate | cytosol | 2.7.7.2 | 1116004.3.16_19_17.peg | -
FMN reductase | FMN + proton + Nicotinamide adenine dinucleotide - reduced -> Reduced FMN + Nicotinamide adenine dinucleotide | cytosol | 1.5.1.29 | WP_001028095.1 or EC2729250_RS05165 | -
diaminohydroxyphosphoribosylaminopryrimidine deaminase (25drapp) | 2,5-Diamino-6-(ribosylamino)-4-(3H)-pyrimidinone 5-phosphate + Water + proton -> 5-Amino-6-(5-phosphoribosylamino)uracil + Ammonium | cytosol | 3.5.4.26 | 1116004.3.407_2_5.peg | -
5-amino-6-(5-phosphoribosylamino)uracil reductase | 5-Amino-6-(5-phosphoribosylamino)uracil + proton + Nicotinamide adenine dinucleotide phosphate - reduced -> 5-Amino-6-(5-phosphoribitylamino)uracil + Nicotinamide adenine dinucleotide phosphate | cytosol | 1.1.1.193 | 1116004.3.407_2_5.peg | -
pyrimidine phosphatase | 5-Amino-6-(5-phosphoribitylamino)uracil + Water -> 4-(1-D-Ribitylamino)-5-aminouracil + hydrogenphosphate | cytosol | 3.1.3.- | - | -
Ferroxidase | 4 Fe2+ + 4 proton + O2 -> 4 Fe3+ + 2 Water | cytosol | 1.16.3.1 | EC2729250_RS04430 | -
GTP cyclohydrolase II | GTP + 3 Water -> 2,5-Diamino-6-hydroxy-4-(5-phosphoribosylamino)-pyrimidine + Formate + 2 proton + Diphosphate | cytosol | 3.5.4.25 | 1116004.3.1462.peg | -
diaminohydroxyphosphoribosylaminopyrimidine deaminase | 2,5-Diamino-6-hydroxy-4-(5-phosphoribosylamino)-pyrimidine + Water + proton -> 5-Amino-6-(5-phosphoribosylamino)uracil + Ammonium | cytosol | 3.5.4.26 | (EC2729250_RS02030 and EC2729250_RS02030) or (EC2729250_RS15955 or WP_001295158.1) | -
GTP diphosphokinase | ATP + GTP -> AMP + Guanosine 3-diphosphate 5-triphosphate + proton | cytosol | 2.7.6.5 | EC2729250_RS15370 or EC2729250_RS20265 or WP_000226815.1 | -
5-Nucleotidase (dTMP) | Water + NMN -> hydrogenphosphate + N-Ribosylnicotinamide | cytosol | 3.1.3.35, 3.1.3.5, 3.1.3.89 | EC2729250_RS02380 or EC2729250_RS22575 | -